Glycine, serine and threonine metabolism in Porphyromonas gingivalis 381
Subsystem of 1403335.5 (emmamglass/PATHGENN), a genome-scale metabolic model of Porphyromonas gingivalis 381. It holds 18 reactions and 21 genes.
The model file names no subsystems; reactions are grouped by the subsystem or pathway that their identifiers have in BiGG, VMH, KEGG or MetaCyc, so a group may be only a fragment of its pathway.
The model names genes by KEGG entries, such as fek:C1H87_02770. These are probably homologs, not this organism's own genes.

reaction | equation | compartment | EC | gene rule | PMID
L-Threonine:NAD+ oxidoreductase | NAD + L-Threonine ⇌ NADH + H+ + L-2-Amino-acetoacetate | cytosol | 1.1.1.103 | fek:C1H87_02770 | -
Acetyl-Coa:Glycine C-Acetyltransferase | Acetyl-CoA + Glycine ⇌ CoA + L-2-Amino-acetoacetate | cytosol | 2.3.1.29 | pgn:PGN_1489 | -
Phosphoglycerate Dehydrogenase | NAD + 3-Phosphoglycerate ⇌ 3-Phosphonooxypyruvate + NADH + H+ | cytosol | 1.1.1.95 | pgn:PGN_0611 | -
3Php Transaminase | phosphoserine + 2-Oxoglutarate ⇌ L-Glutamate + 3-Phosphonooxypyruvate | cytosol | 2.6.1.52 | pgi:PG_1278 | -
L-O-Phosphoserine phosphohydrolase | H2O + phosphoserine → L-Serine + Phosphate | cytosol | 3.1.3.3 | pgn:PGN_1267 or pgi:PG_0653 | -
Cdp-Diacylglycerol:L-Serine 3-Phosphatidyltransferase | CDP-diacylglycerol + L-Serine ⇌ ps_BS + CMP + H+ | cytosol | 2.7.8.8 | sand:H3309_10545 or pgn:PGN_0985 | -
L-Serine Ammonia-Lyase | L-Serine → NH3 + Pyruvate | cytosol | 4.2.1.13, 4.3.1.17, 4.3.1.19 | pgn:PGN_2031 | -
5,10-Methylenetetrahydrofolate:glycine hydroxymethyltransferase | L-Serine + Tetrahydrofolate ⇌ H2O + Glycine + 5-10-Methylenetetrahydrofolate | cytosol | 2.1.2.1 | pgi:PG_0042 | -
Rxn0-5234.M.Chlamyexp.L-Allo-Threonine | L-Allothreonine ⇌ Glycine + Acetaldehyde | cytosol | 4.1.2.48, 4.1.2.49, 4.1.2.5 | pgn:PGN_1495 | -
Threonine Aldolase | L-Threonine ⇌ Glycine + Acetaldehyde | cytosol | 4.1.2.5 | pgn:PGN_1495 | -
Glycine-Cleavage Complex (Lipoylprotein), Mitochondrial | Glycine + H+ + Lipoylprotein ⇌ CO2 + S-Aminomethyldihydrolipoylprotein | cytosol | 1.4.4.2 | pgn:PGN_1094 | -
S-Aminomethyldihydrolipoylprotein:(6S)-Tetrahydrofolate Aminomethyltransferase (Ammonia-Forming) | S-Aminomethyldihydrolipoylprotein + Tetrahydrofolate ⇌ NH3 + 5-10-Methylenetetrahydrofolate + Dihydrolipolprotein | cytosol | 2.1.2.10 | pgi:PG_1559 | -
dihydrolipoylprotein:NAD+ oxidoreductase | Dihydrolipolprotein + NAD ⇌ Lipoylprotein + NADH + H+ | cytosol | 1.8.1.4 | pgn:PGN_0826 | -
Creatine amidinohydrolase | Creatine + H2O → Urea + Sarcosine | cytosol | 3.5.3.3 | apm:HIMB5_00002710 | -
D-Glycerate Dehydrogenase | NAD + Glycerate ⇌ Hydroxypyruvate + NADH + H+ | cytosol | 1.1.1.26, 1.1.1.29, 1.1.1.81 | pgn:PGN_0125 or pgn:PGN_0936 | -
Aspartate Kinase | ATP + L-Aspartate ⇌ ADP + 4-Phospho-L-aspartate | cytosol | 2.7.2.4 | pgn:PGN_0096 | -
Aspartate-Semialdehyde Dehydrogenase | 4-Phospho-L-aspartate + NADPH + H+ ⇌ L-Aspartate4-semialdehyde + NADP + Phosphate | cytosol | 1.2.1.11 | pgn:PGN_0618 or kci:CKCE_0405 | -
R09800 | Ectoine + H2O ⇌ (2S)-2-acetamido-4-aminobutanoate | cytosol | 3.5.4.44 | rpon:G3256_07570 | -

Genes: fek:C1H87_02770, pgn:PGN_0611, pgi:PG_1278, pgn:PGN_1267, pgi:PG_0653, pgn:PGN_0826, apm:HIMB5_00002710, pgn:PGN_0125, pgn:PGN_0936, sand:H3309_10545, pgn:PGN_0985, pgi:PG_1559, pgn:PGN_0618, kci:CKCE_0405, pgn:PGN_0096, pgn:PGN_1495, pgn:PGN_1094, pgn:PGN_1489, rpon:G3256_07570, pgn:PGN_2031, pgi:PG_0042